Path2Models BMID000000140882: Glycosaminoglycan degradation
Organism: Streptococcus pyogenes serotype M1 (strain ATCC BAA-947 / MGAS5005)
2 reactions and 2 genes.
The model assigns no subsystems; reactions are grouped by the KEGG pathway of their KEGG reaction, so a group may be only a fragment of its pathway. Arrows are two-way because the pipeline did not curate directions.

1. MNXR17586_i, EC 3.2.1.35
   H2O + MNXM9283 <=> N-Acetylgalactosamine + MNXM9321  (intracellular)
   Genes: M5005_Spy_1314 or M5005_Spy_1423
   KEGG R07824

2. MNXR60523_i, EC 3.2.1.35
   H2O + MNXM7898 <=> MNXM9321 + N-Acetylgalactosamine 4-sulfate  (intracellular)
   Genes: M5005_Spy_1314 or M5005_Spy_1423
   KEGG R07825

Genes: M5005_Spy_1314, M5005_Spy_1423